One subsystem of Gut microbiome atlas model msp_0479, a genome-scale metabolic model of [Eubacterium] sp. Marseille-P5640 (metagenomic species pangenome msp_0479): 16 reactions.
The model file names no subsystems; reactions are grouped by the subsystem or pathway that their identifiers have in BiGG, VMH, KEGG or MetaCyc, so a group may be only a fragment of its pathway.

- H2O + NAD → AMP + Nicotinamide ribonucleotide in the cytosol. NAD+ phosphohydrolase (EC 3.6.1.22, 3.6.1.9), no gene assigned.
- ATP + Nicotinamide ribonucleotide ⇌ NAD + PPi in the cytosol. ATP:nicotinamide-nucleotide adenylyltransferase (EC 2.7.7.1, 2.7.7.18), no gene assigned.
- H2O + Nicotinamide ribonucleotide → NH3 + Nicotinate ribonucleotide in the cytosol. Nicotinamide-D-ribonucleotide amidohydrolase (EC 3.5.1.42), no gene assigned.
- PPi + Nicotinate ribonucleotide ⇌ H+ + PRPP + Niacin in the cytosol. Nicotinate D-ribonucleotide:pyrophosphate phosphoribosyltransferase (EC 2.4.2.11), no gene assigned.
- CO2 + PPi + Nicotinate ribonucleotide ⇌ 2 H+ + PRPP + Quinolinate in the cytosol. Nicotinate-nucleotide:pyrophosphate phosphoribosyltransferase (EC 2.4.2.19), no gene assigned.
- Phosphate + Nicotinate D-ribonucleoside ⇌ Niacin + Ribose 1-phosphate in the cytosol. Nicotinate D-ribonucleoside:orthophosphate ribosyltransferase (EC 2.4.2.1), no gene assigned.
- Phosphate + N-Ribosylnicotinamide ⇌ Nicotinamide + Ribose 1-phosphate in the cytosol. N-Ribosylnicotinamide:orthophosphate ribosyltransferase (EC 2.4.2.1), no gene assigned.
- ATP + Nicotinate ribonucleotide ⇌ PPi + Deamido-NAD in the cytosol. ATP:nicotinamide-nucleotide adenylyltransferase (EC 2.7.7.1, 2.7.7.18), no gene assigned.
- H2O + ATP + L-Glutamine + Deamido-NAD → NAD + PPi + AMP + L-Glutamate in the cytosol. Deamido-NAD+:L-glutamine amido-ligase (AMP-forming) (EC 6.3.5.1), no gene assigned.
- H2O + Deamido-NAD → AMP + Nicotinate ribonucleotide in the cytosol. Deamino-NAD+ nucleotidohydrolase (EC 3.6.1.9, 3.6.1.22), no gene assigned.
- H2O + Nicotinate ribonucleotide → Phosphate + H+ + Nicotinate D-ribonucleoside in the cytosol. Nicotinate D-ribonucleotide phosphohydrolase (EC 3.1.3.5), no gene assigned.
- H2O + Nicotinamide ribonucleotide → Phosphate + H+ + N-Ribosylnicotinamide in the cytosol. Nicotinamide ribonucleotide phosphohydrolase (EC 3.1.3.5), no gene assigned.
- H2O + N-Ribosylnicotinamide → H+ + D-Ribose + Nicotinamide in the cytosol. N-Ribosylnicotinamide ribohydrolase (EC 3.2.2.1), no gene assigned.
- ATP + NAD → NADP + ADP in the cytosol. ATP:NAD+ 2'-phosphotransferase (EC 2.7.1.23), no gene assigned.
- O2 + L-Aspartate → H2O2 + H+ + Iminoaspartate in the cytosol. L-aspartate oxidase (EC 1.4.3.16), no gene assigned.
- NADPH + H+ + 6-Hydroxynicotinate → H2O + NADP + Niacin in the cytosol. nicotinate:NADP+ 6-oxidoreductase (hydroxylating) (EC 1.17.1.5), no gene assigned.

Subsystem: Nicotinate and nicotinamide metabolism